One subsystem of AGORA2 Escherichia coli KTE17, a genome-scale metabolic model of Escherichia coli KTE17, version 2.01: 4 reactions and 8 genes.

reaction | equation | compartment | EC | gene rule | PMID
Diphosphomevalonate Decarboxylase, Cytosol | (R)-5-Diphosphomevalonate + ATP => ADP + CO2 + Isopentenyl diphosphate + phosphate | cytosol | - | WP_000137657.1 | -
Isopentenyl-Diphosphate D-Isomerase | Isopentenyl diphosphate <=> Dimethylallyl diphosphate | cytosol | 5.3.3.2 | WP_001192798.1 or WE1_RS06125 | -
(2E,6E)-farnesyl-diphosphate diphosphate-lyase(alpha-farnesene-forming) | Farnesyl diphosphate <=> alpha-Farnesene + Diphosphate | cytosol | - | WE1_RS08910 or WP_001311967.1 | -
Mevalonate Kinase (ATP) Cytosol | ATP + (R)-mevalonate => (R)-5-phosphonatomevalonate(3-) + ADP + H+ | cytosol | - | WP_001219313.1 or WP_000559082.1 or WE1_RS06760 | -

Subsystem: Squalene and cholesterol synthesis